One subsystem of KBase model GCF_000512915.1, a genome-scale metabolic model of Barnesiella viscericola DSM 18177: 5 reactions and 4 genes.
The model file names no subsystems; reactions are grouped by the subsystem or pathway that their identifiers have in BiGG, VMH, KEGG or MetaCyc, so a group may be only a fragment of its pathway.

reaction | equation | compartment | EC | gene rule | PMID
ATP:4-amino-5-hydroxymethyl-2-methylpyrimidine 5-phosphotransferase | ATP + Toxopyrimidine <=> ADP + H+ + 4-Amino-5-phosphomethyl-2-methylpyrimidine | cytosol | 2.7.1.49 | thiD [BARVI_RS00290] | -
ATP:4-amino-2-methyl-5-phosphomethylpyrimidine phosphotransferase | ATP + H+ + 4-Amino-5-phosphomethyl-2-methylpyrimidine <=> ADP + 4-Amino-2-methyl-5-diphosphomethylpyrimidine | cytosol | 2.7.4.7 | thiD [BARVI_RS00290] | -
2-methyl-4-amino-5-hydroxymethylpyrimidine-diphosphate:4-methyl-5-(2-phosphoethyl)-thiazole 2-methyl-4-aminopyridine-5-methenyltransferase | 4-Methyl-5--2-phosphoethyl-thiazole + 4-Amino-2-methyl-5-diphosphomethylpyrimidine <=> PPi + Thiamine phosphate | cytosol | 2.5.1.3 | BARVI_RS00275 | -
ATP:thiamin-phosphate phosphotransferase | ATP + H+ + Thiamine phosphate <=> ADP + TPP | cytosol | 2.7.4.16 | thiL [BARVI_RS03915] | -
1-Deoxy-D-xylulose-5-phosphate pyruvate-lyase (carboxylating) | Pyruvate + H+ + Glyceraldehyde3-phosphate => CO2 + 1-deoxy-D-xylulose5-phosphate | cytosol | 2.2.1.7 | dxs [BARVI_RS12495] | -

Genes: BARVI_RS00275, thiD, dxs, thiL

Subsystem: Thiamine metabolism